Taurine and hypotaurine metabolism in Lactiplantibacillus plantarum
Subsystem of Lactobacillus plantarum strain TMW 1.1623 (Tjmoutinho/Lactobacillus), a genome-scale metabolic model of Lactiplantibacillus plantarum. It holds 3 reactions and 5 genes.
The model file names no subsystems; reactions are grouped by the subsystem or pathway that their identifiers have in BiGG, VMH, KEGG or MetaCyc, so a group may be only a fragment of its pathway.

- ATP + Acetate <=> ADP + Acetylphosphate in the cytosol. ATP:acetate phosphotransferase (EC 2.7.2.1, 2.7.2.15), encoded by 1590_._472_._peg_._178 or 1590_._472_._peg_._1896 or 1590_._472_._peg_._257.
- Phosphate + Acetyl-CoA <=> CoA + Acetylphosphate in the cytosol. acetyl-CoA:phosphate acetyltransferase (EC 2.3.1.8), encoded by 1590_._472_._peg_._638.
- L-Arginine + Taurine <=> Ornithine + Taurocyamine in the cytosol. L-arginine:taurine amidinotransferase (EC 2.1.4.1), encoded by 1590_._472_._peg_._3009.